AGORA2 Clostridium perfringens SM101: Terpenoid backbone biosynthesis
Organism: Clostridium perfringens SM101
13 reactions and 7 genes.

1. 1-deoxy-D-xylulose 5-phosphate synthase, EC 4.1.3.37
   Glyceraldehyde 3-phosphate + H+ + Pyruvate → CO2 + 1-deoxy-D-xylulose 5-phosphate  (cytosol)
   Genes: 289380.15.1767.peg

2. 1-deoxy-D-xylulose reductoisomerase, reversible, EC 1.1.1.267
   1-deoxy-D-xylulose 5-phosphate + H+ + NADPH ⇌ 2-C-methyl-D-erythritol 4-phosphate + NADP+  (cytosol)
   Genes: CPR_RS08320

3. 2-C-methyl-D-erythritol 4-phosphate cytidylyltransferase, EC 2.7.7.60
   2-C-methyl-D-erythritol 4-phosphate + CTP + H+ → 4-(cytidine 5-diphospho)-2-C-methyl-D-erythritol + Diphosphate  (cytosol)
   Genes: CPR_RS12135

4. 4-(cytidine 5-diphospho)-2-C-methyl-D-erythritol kinase, EC 2.7.1.148
   4-(cytidine 5-diphospho)-2-C-methyl-D-erythritol + ATP → 2-phospho-4-(cytidine 5-diphospho)-2-C-methyl-D-erythritol + ADP + H+  (cytosol)
   Genes: CPR_RS10935

5. 2-C-methyl-D-erythritol 2,4-cyclodiphosphate synthase, EC 4.6.1.12
   2-phospho-4-(cytidine 5-diphospho)-2-C-methyl-D-erythritol → 2-C-methyl-D-erythritol 2,4-cyclodiphosphate + CMP  (cytosol)
   Genes: CPR_RS11525

6. 2C-methyl-D-erythritol 2,4 cyclodiphosphate dehydratase, EC 1.17.7.1
   2-C-methyl-D-erythritol 2,4-cyclodiphosphate + NADH → 1-hydroxy-2-methyl-2-(E)-butenyl 4-diphosphate + H2O + NAD+  (cytosol)
   Genes: CPR_RS08310

7. 1-hydroxy-2-methyl-2-(E)-butenyl 4-diphosphate reductase (dmpp), EC 1.17.1.2
   1-hydroxy-2-methyl-2-(E)-butenyl 4-diphosphate + H+ + NADH → Dimethylallyl diphosphate + H2O + NAD+  (cytosol)
   Genes: CPR_RS05805

8. 4-hydroxy-3-methylbut-2-enyl diphosphate reductase (NADP), reversible, EC 1.17.1.2
   1-hydroxy-2-methyl-2-(E)-butenyl 4-diphosphate + H+ + NADPH ⇌ Dimethylallyl diphosphate + H2O + NADP+  (cytosol)
   Genes: CPR_RS05805

9. 1-hydroxy-2-methyl-2-(E)-butenyl 4-diphosphate reductase (ipdp), EC 1.17.1.2
   1-hydroxy-2-methyl-2-(E)-butenyl 4-diphosphate + H+ + NADH → H2O + Isopentenyl diphosphate + NAD+  (cytosol)
   Genes: CPR_RS05805

10. all-trans-Heptaprenyltransferase, EC 2.5.1.90
   all-trans-Heptaprenyl diphosphate + Isopentenyl diphosphate → all-trans-Octaprenyl diphosphate + Diphosphate  (cytosol)

11. trans-hexaprenyltranstransferase, EC 2.5.1.30
   all-trans-Hexaprenyl diphosphate + Isopentenyl diphosphate → all-trans-Heptaprenyl diphosphate + Diphosphate  (cytosol)

12. Hexaprenyl-pyrophosphate-synthase, EC 2.5.1.83
   Farnesyl diphosphate + 3 Isopentenyl diphosphate → all-trans-Hexaprenyl diphosphate + 3 Diphosphate  (cytosol)

13. isopentenyl-diphosphateNAD(P)+ oxidoreductase, EC 1.17.1.2
   1-hydroxy-2-methyl-2-(E)-butenyl 4-diphosphate + H+ + NADPH → H2O + Isopentenyl diphosphate + NADP+  (cytosol)
   Genes: CPR_RS05805